panAcidaminococcus_intestini (opencobra/cobratoolbox): Cholesterol metabolism
Organism: Acidaminococcus intestini RyC-MR95
3 reactions and 2 genes.

1. Dimethylallyltranstransferase (DMATT), EC 2.5.1.1
   Dimethylallyl diphosphate + Isopentenyl diphosphate → Geranyl diphosphate + Diphosphate  (cytosol)
   Genes: 568816.8.peg.1085

2. Geranyltranstransferase (GRTT), EC 2.5.1.10
   Geranyl diphosphate + Isopentenyl diphosphate → Farnesyl diphosphate + Diphosphate  (cytosol)
   Genes: 568816.8.peg.1085

3. Farnesyltranstransferase (FRTT), EC 2.5.1.29
   Farnesyl diphosphate + Isopentenyl diphosphate → 2-trans,6-trans,10-trans-geranylgeranyl diphosphate(3-) + Diphosphate  (cytosol)
   Genes: 568816.8.peg.196

Genes: 568816.8.peg.1085, 568816.8.peg.196